G_Spectral decomposition in an organism or community that the file does not name
Subsystem of H. lacustris strain haep (asaldivar93/haematococcus_lacustris), a genome-scale metabolic model of an organism or community that the file does not name. It holds 12 reactions.

1. spectral decomposition of solar light measured from Earth's surface
   photon (380 to 750 nm, visible spectrum) [extracellular] -> 4.26984e-05 photon (281 to 306 nm, UVB) [cytoplasm] + 0.0882531 photon (406 to 454 nm, indigo/blue) [thylakoid] + 0.187391 photon (378 to 482 nm, violet/blue) [thylakoid] + 0.114958 photon (417 to 472 nm, indigo/blue) [chloroplast] + 0.185664 photon (608 to 666 nm, orange/red) [chloroplast] + 0.0836165 photon (659 to 684 nm, red) [thylakoid] + 0.0944049 photon (662 to 691 nm, red) [thylakoid] + 0.19581 Photon (451 to 526 nm, blue/green) [chloroplast]

2. spectral decomposition of solar light measured from outer space
   photon (380 to 750 nm, visible spectrum) [extracellular] -> 0.00912663 photon (281 to 306 nm, UVB) [cytoplasm] + 0.107054 photon (406 to 454 nm, indigo/blue) [thylakoid] + 0.224062 photon (378 to 482 nm, violet/blue) [thylakoid] + 0.133592 photon (417 to 472 nm, indigo/blue) [chloroplast] + 0.171752 photon (608 to 666 nm, orange/red) [chloroplast] + 0.0728979 photon (659 to 684 nm, red) [thylakoid] + 0.0843155 photon (662 to 691 nm, red) [thylakoid] + 0.20968 Photon (451 to 526 nm, blue/green) [chloroplast]

3. spectral decomposition of 60W incandescent light bulb
   photon (380 to 750 nm, visible spectrum) [extracellular] -> 1.65225e-05 photon (281 to 306 nm, UVB) [cytoplasm] + 0.00999388 photon (406 to 454 nm, indigo/blue) [thylakoid] + 0.0246023 photon (378 to 482 nm, violet/blue) [thylakoid] + 0.0162762 photon (417 to 472 nm, indigo/blue) [chloroplast] + 0.229913 photon (608 to 666 nm, orange/red) [chloroplast] + 0.127541 photon (659 to 684 nm, red) [thylakoid] + 0.152917 photon (662 to 691 nm, red) [thylakoid] + 0.053691 Photon (451 to 526 nm, blue/green) [chloroplast]

4. spectral decomposition of 18W warm white fluorescent light bulb
   photon (380 to 750 nm, visible spectrum) [extracellular] -> 0.0226083 photon (281 to 306 nm, UVB) [cytoplasm] + 0.152956 photon (406 to 454 nm, indigo/blue) [thylakoid] + 0.231224 photon (378 to 482 nm, violet/blue) [thylakoid] + 0.152106 photon (417 to 472 nm, indigo/blue) [chloroplast] + 0.159332 photon (608 to 666 nm, orange/red) [chloroplast] + 0.0351273 photon (659 to 684 nm, red) [thylakoid] + 0.037872 photon (662 to 691 nm, red) [thylakoid] + 0.11038 Photon (451 to 526 nm, blue/green) [chloroplast]

5. spectral decomposition of 215W cool white fluorescent light bulb
   photon (380 to 750 nm, visible spectrum) [extracellular] -> 9.86916e-05 photon (281 to 306 nm, UVB) [cytoplasm] + 0.0979155 photon (406 to 454 nm, indigo/blue) [thylakoid] + 0.15074 photon (378 to 482 nm, violet/blue) [thylakoid] + 0.107797 photon (417 to 472 nm, indigo/blue) [chloroplast] + 0.194659 photon (608 to 666 nm, orange/red) [chloroplast] + 0.0307226 photon (659 to 684 nm, red) [thylakoid] + 0.0313578 photon (662 to 691 nm, red) [thylakoid] + 0.11138 Photon (451 to 526 nm, blue/green) [chloroplast]

6. spectral decomposition of metal halide lamp
   photon (380 to 750 nm, visible spectrum) [extracellular] -> 0.12093 photon (406 to 454 nm, indigo/blue) [thylakoid] + 0.191655 photon (378 to 482 nm, violet/blue) [thylakoid] + 0.134004 photon (417 to 472 nm, indigo/blue) [chloroplast] + 0.119049 photon (608 to 666 nm, orange/red) [chloroplast] + 0.0401929 photon (659 to 684 nm, red) [thylakoid] + 0.0452113 photon (662 to 691 nm, red) [thylakoid] + 0.119084 Photon (451 to 526 nm, blue/green) [chloroplast]

7. spectral decomposition of high pressure sodium lamp
   photon (380 to 750 nm, visible spectrum) [extracellular] -> 0.0151965 photon (406 to 454 nm, indigo/blue) [thylakoid] + 0.0328055 photon (378 to 482 nm, violet/blue) [thylakoid] + 0.02772 photon (417 to 472 nm, indigo/blue) [chloroplast] + 0.242893 photon (608 to 666 nm, orange/red) [chloroplast] + 0.0514568 photon (659 to 684 nm, red) [thylakoid] + 0.0536969 photon (662 to 691 nm, red) [thylakoid] + 0.058194 Photon (451 to 526 nm, blue/green) [chloroplast]

8. spectral decomposition of growth room
   photon (380 to 750 nm, visible spectrum) [extracellular] -> 4.11266e-05 photon (281 to 306 nm, UVB) [cytoplasm] + 0.0754123 photon (406 to 454 nm, indigo/blue) [thylakoid] + 0.117406 photon (378 to 482 nm, violet/blue) [thylakoid] + 0.0830332 photon (417 to 472 nm, indigo/blue) [chloroplast] + 0.20333 photon (608 to 666 nm, orange/red) [chloroplast] + 0.0570026 photon (659 to 684 nm, red) [thylakoid] + 0.0643077 photon (662 to 691 nm, red) [thylakoid] + 0.094128 Photon (451 to 526 nm, blue/green) [chloroplast]

9. spectral decomposition of white LED
   photon (380 to 750 nm, visible spectrum) [extracellular] -> 0.000222204 photon (281 to 306 nm, UVB) [cytoplasm] + 0.00711767 photon (406 to 454 nm, indigo/blue) [thylakoid] + 0.0459156 photon (378 to 482 nm, violet/blue) [thylakoid] + 0.0273521 photon (417 to 472 nm, indigo/blue) [chloroplast] + 0.256809 photon (608 to 666 nm, orange/red) [chloroplast] + 0.0703213 photon (659 to 684 nm, red) [thylakoid] + 0.0753153 photon (662 to 691 nm, red) [thylakoid] + 0.15185 Photon (451 to 526 nm, blue/green) [chloroplast]

10. spectral decomposition of red LED array (653nm)
   photon (380 to 750 nm, visible spectrum) [extracellular] -> 0.870291 photon (608 to 666 nm, orange/red) [chloroplast] + 0.274325 photon (659 to 684 nm, red) [thylakoid] + 0.195494 photon (662 to 691 nm, red) [thylakoid]

11. spectral decomposition of red LED (674nm)
   photon (380 to 750 nm, visible spectrum) [extracellular] -> 0.265728 photon (608 to 666 nm, orange/red) [chloroplast] + 0.660147 photon (659 to 684 nm, red) [thylakoid] + 0.725321 photon (662 to 691 nm, red) [thylakoid]

12. spectral decomposition of an optimized LED for growth
   photon (380 to 750 nm, visible spectrum) [extracellular] -> 0.220794 photon (608 to 666 nm, orange/red) [chloroplast] + 0.638343 photon (659 to 684 nm, red) [thylakoid] + 0.733622 photon (662 to 691 nm, red) [thylakoid]